L-idonate degradation in an organism or community that the file does not name
Subsystem of ecoli_k12-draft (kshitijtandon/fisabio-gapseq-workshop), a genome-scale metabolic model of an organism or community that the file does not name. It holds 5 reactions and 3 genes.

reaction | equation | compartment | EC | gene rule | PMID
ATP:D-Gluconate 6-phosphotransferase | ATP + GLCN → H+ + ADP + 6-Phospho-D-gluconate | cytosol | 2.7.1.12 | NP_417894.2 | -
D-Gluconate:NAD+ 5-oxidoreductase | NAD + GLCN ⇌ H+ + NADH + 5-Dehydrogluconate | cytosol | 1.1.1.69 | NP_418687.1 | -
D-Gluconate:NADP+ 5-oxidoreductase | NADP + GLCN ⇌ H+ + NADPH + 5-Dehydrogluconate | cytosol | 1.1.1.69 | NP_418687.1 | -
L-Idonate:NAD oxidoreductase | NAD + L-Idonate ⇌ H+ + NADH + 5-Dehydrogluconate | cytosol | 1.1.1.264, 1.1.1.128 | NP_418688.1 | -
L-Idonate:NADP oxidoreductase | NADP + L-Idonate ⇌ H+ + NADPH + 5-Dehydrogluconate | cytosol | 1.1.1.264, 1.1.1.128 | NP_418688.1 | -